pseudomodel (karthik1290/Metrec): genome-scale metabolic model of Pseudomonas aeruginosa PAO1
File pseudomodel.xml in the GitHub repository karthik1290/Metrec.

The model has 1092 reactions, 877 metabolites and 1054 genes. Metabolites by compartment: cytoplasm or cytosol 756, extracellular or Extraorganism 121.

Subsystems (reactions, genes):
- Exchange: 209, 0
- Transport, Extracellular: 130, 223
- Salvage Pathways: 52, 23
- Purine and Pyrimidine Biosynthesis: 22, 24
- Aromatic compound catabolism: 20, 27
- Alternate Carbon Metabolism: 20, 29
- Arginine, Putriscine, and Spermidine Metabolism: 20, 26
- Cell Envelope Biosynthesis: 19, 19
- Glycolysis/Gluconeogenesis: 19, 21
- Oxidative phosphorylation: 18, 63
- Fatty acid biosynthesis (path 1): 17, 7
- Aromatic Amino Acids: 15, 20
- Tetrapyrrole Biosynthesis: 15, 19
- Pyridoxine Metabolism: 14, 10
- Branched Chain Amino Acid Biosynthesis: 14, 13
- Lipopolysaccharide biosynthesis, core: 14, 10
- Aminoacyl-tRNA biosynthesis: 14, 17
- Threonine and Lysine Metabolism: 14, 20
- Glycine, serine and threonine metabolism: 13, 41
- Lipopolysaccharide biosynthesis, Lipid A: 13, 11
- Fatty acid metabolism: 12, 11
- Cobalamin biosynthesis: 12, 14
- Amino Acid Degradation: 11, 29
- Pentose Phosphate Cycle: 11, 12
- Coenzyme A Biosynthesis: 10, 9
- Methionine Metabolism: 10, 6
- Methionine metabolism: 10, 7
- Lipopolysaccharide biosynthesis, B-band O-antigen: 10, 11
- Folate Metabolism: 9, 11
- purine degradation: 9, 7
- Arginine and proline metabolism: 9, 9
- Riboflavin Metabolism: 9, 7
- NAD Biosynthesis: 9, 8
- Histidine Metabolism: 9, 12
- Amino acid biosynthesis and metabolism: 9, 23
- Quinone Biosynthesis, Ubiquinone: 9, 10
- Carbon compound catabolism: 8, 14
- Nitrogen metabolism: 8, 13
- Pyruvate metabolism: 8, 12
- Membrane Lipid Metabolism: 8, 12
- Citrate Cycle (TCA): 8, 19
- Valine, leucine and isoleucine degradation: 8, 9
- Phenazine biosynthesis: 7, 17
- Lysine Catabolism: 7, 0
- Cysteine Metabolism: 7, 12
- Isoleucine Catabolism: 6, 5
- Thiamine Metabolism: 6, 6
- Methane metabolism: 6, 16
- Cell Envelope Biosynthesis- O-antigen: 6, 8
- Valine, leucine and isoleucine biosynthesis: 6, 5
- Anaplerotic reactions: 6, 6
- Lysine degradation: 5, 6
- Rhamnolipid synthesis: 5, 5
- Quorum sensing, AHL: 5, 3
- Tryptophan metabolism: 5, 8
- Alginate biosynthesis: 5, 10
- Biotin Biosynthesis: 5, 5
- Biosynthesis of cofactors, prosthetic groups and carriers: 5, 5
- Fatty acid biosynthesis: 5, 9
- Quorum sensing, PQS: 5, 8
- Proline Biosynthesis: 5, 4
- Reactions with no subsystem: 5, 0
- Glutamate metabolism: 5, 4
- Citrate cycle (TCA cycle): 4, 3
- Phenylalanine metabolism: 4, 3
- Butanoate metabolism: 4, 4
- Propanoate metabolism: 4, 7
- Acyclic isoprenoid catabolism: 4, 4
- Quinone Biosynthesis, Menaquinone: 4, 11
- Adaptation, Protection: 4, 5
- Cofactor and Prosthetic Group Biosynthesis: 4, 4
- One Carbon Metabolism: 4, 4
- Lipopolysaccharide biosynthesis, A-band O-antigen: 4, 4
- Fatty acid and phospholipid metabolism: 4, 10
- Phospholipid Biosynthesis: 3, 4
- arginine catabolism: 3, 2
- Selenoamino acid metabolism: 3, 3
- Cysteine metabolism: 3, 3
- Alanine Biosynthesis: 3, 3
- tRNA Charging: 3, 4
- Urea cycle and metabolism of amino groups: 3, 7
- Fructose and mannose metabolism: 3, 3
- Purine metabolism: 3, 4
- Glycerolipid metabolism: 3, 2
- Isoprenoid Biosynthesis: 3, 2
- Energy metabolism: 3, 4
- Glutamate and Glutamine Biosynthesis: 3, 10
- Glutathione Biosynthesis: 3, 3
- Fatty acyl elongation: 3, 2
- Phenylalanine, tyrosine and tryptophan biosynthesis: 3, 4
- Starch and sucrose metabolism: 3, 3
- Pentose and glucuronate interconversions: 2, 5
- Central Metabolism: 2, 4
- Fatty Acid Synthesis: 2, 2
- Sulfur metabolism: 2, 2
- Cell wall / LPS / capsule: 2, 2
- Asparagine metabolism: 2, 4
- Porphyrin and chlorophyll metabolism: 2, 2
- Enterochelin Biosynthesis: 2, 1
- Glyoxylate and dicarboxylate metabolism: 2, 4
- Translation, post-translational modification, degradation: 2, 2
- Glycolysis / Gluconeogenesis: 2, 3
- Phospholipid degradation: 2, 1
- spontaneous: 2, 1
- Pantothenate and CoA biosynthesis: 2, 1
- Lipopolysaccharide biosynthesis,: 2, 3
- Spermidine Metabolism: 1, 0
- Pyoverdine synthesis: 1, 1
- Ubiquinone biosynthesis: 1, 1
- Fatty acid biosynthesis (path 2): 1, 1
- Fatty Acid Metabolism: 1, 1
- Reductive carboxylate cycle (CO2 fixation): 1, 3
- Nucleotide Salvage Pathway: 1, 3
- Purines, pyrimidines, nucleosides, and nucleotides: 1, 2
- ethanol metabolism: 1, 3
- Transport of small molecules: 1, 1
- Terpenoid biosynthesis: 1, 1
- Aminophosphonate metabolism: 1, 1
- Aminosugars metabolism: 1, 1
- Alanine Metabolism: 1, 1
- Nucleotide biosynthesis and metabolism: 1, 1
- Glycogen biosynthesis: 1, 0
- Glutamate Metabolism: 1, 1
- Choline, betaine and methionine metabolism: 1, 1
- Thiamine metabolism: 1, 15
- Regulatory functions: 1, 2
- Acyclic isoprenoid and branched-chain amino acids catabolism: 1, 1
- Quinone Biosynthesis: 1, 2
- Lysine biosynthesis: 1, 1
- Biosynthesis of steroids: 1, 1
- Nicotinate and nicotinamide metabolism: 1, 1
- Dentrification: 1, 5
- Denitrification: 1, 2
- Transport and binding proteins: 1, 1
- Biosynthesis of cofactors: 1, 3
- Benzoate Degradation: 1, 2
- Pentose phosphate pathway: 1, 1
- Pentose phosphate cycle: 1, 1
- Vitamin B6 metabolism: 1, 1
- One carbon pool by folate: 1, 3
- Cyanoamino acid metabolism: 1, 3
- Histidine metabolism: 1, 1
- Tyrosine, Tryptophan, and Phenylalanine Metabolism: 1, 7
- Peptideglycan biosynthesis: 1, 1
- colanic acid synthesis: 1, 3
- Galactose metabolism: 1, 1
- Nucleotide sugars metabolism: 1, 1
- Pyrimidine metabolism: 1, 5

Biomass reaction PA_Biomass6_DM: 41.6918 H2O + 4.5e-05 Nicotinamide adenine dinucleotide - reduced + 0.001967 Nicotinamide adenine dinucleotide + 0.22877 L-Glutamate + 0.44656 L-Alanine + 0.000118 Nicotinamide adenine dinucleotide phosphate + 0.000366 Nicotinamide adenine dinucleotide phosphate - reduced + 5e-06 Coenzyme A + 41.8483 ATP + 4.5e-05 Acetyl-CoA + 2e-06 Succinyl-CoA + 0.000915 AMP + 4.5e-05 FAD + 0.22877 L-Glutamine + 0.18576 GTP + 0.20955 L-Aspartate + 0.032027 Putrescine + 0.1336 L-Methionine + 0.25714 L-Arginine + 0.20955 L-Asparagine + 0.18759 L-Serine + 3.9e-05 phosphatidylserine_Pseudomonas aeruginosa + 0.000353 phosphatidylglycerol_Pseudomonas aeruginosa + 9.6e-05 cardiolipin_Pseudomonas aeruginosa + 0.12445 UTP + 0.1153 CTP + 0.079612 L-Cysteine + 0.29832 L-Lysine + 0.023243 dCTP + 0.023243 dGTP + 1e-06 Protoheme + 0.022602 dTTP + 0.002745 UDPglucose + 0.53258 Glycine + 0.14092 glycogen + 0.082357 L-Histidine + 0.25256 L-Isoleucine + 0.22053 L-Threonine + 0.39165 L-Leucine + 0.045754 5-Methyltetrahydrofolate + 0.022602 dATP + 0.19217 L-Proline + 0.007686 Pseudomonas aeruginosa LPS core + KDO2-lipidA + 0.16105 L-Phenylalanine + 0.11988 L-Tyrosine + 0.025256 Peptidoglycan subunit of Escherichia coli + 0.001462 phosphatidylethanolamine_Pseudomonas aeruginosa + 0.006405 Spermidine + 0.049414 L-Tryptophan + 0.36786 L-Valine => 41.6914 H+ + 41.6918 ADP + 41.6936 Phosphate + 0.66819 Diphosphate